A KEGG organism pathway
Organism: Capnocytophaga sp. H2931 (Prokaryotes > Bacteria > Bacteroidota > Capnocytophaga)
Projected from a reference pathway through KEGG orthologs, so not all of it need apply to this organism.

[Reaction sequence 1 (genes listed for only part of it)]
(1) Acetyl-CoA + Oxaloacetate <=> Citrate. Citrate + CoA <=> Acetyl-CoA + H2O + Oxaloacetate (R00351, EC 2.3.3.1). Catalysed by citrate synthase: CGC52_08515.
(2) Citrate <=> cis-Aconitate. Citrate <=> cis-Aconitate + H2O (R01325, EC 4.2.1.3). Catalysed by aconitate hydratase: CGC52_06995.
(3) cis-Aconitate <=> Isocitrate. Isocitrate <=> cis-Aconitate + H2O (R01900, EC 4.2.1.3). Catalysed by aconitate hydratase: CGC52_06995.
(4) Isocitrate => Glyoxylate. Reaction R00479. No gene is listed for this step.
(5) Acetyl-CoA + Glyoxylate => (S)-Malate. Reaction R00472 or R00473 then R10612. No gene is listed for this step.
(6) (S)-Malate <=> Oxaloacetate. (S)-Malate + NAD+ <=> Oxaloacetate + NADH + H+ (R00342, EC 1.1.1.37). Catalysed by malate dehydrogenase: mdh (CGC52_04375).

[Further reactions]
(R)-Methylmalonyl-CoA <=> Succinyl-CoA (R00833, EC 5.4.99.2). Catalysed by methylmalonyl-CoA mutase: CGC52_00515.
Hydrogen peroxide => Oxygen. 2 Hydrogen peroxide <=> Oxygen + 2 H2O (R00009, EC 1.11.1.6). Catalysed by catalase: CGC52_00030.
Glycine => L-Serine. 5,10-Methylenetetrahydrofolate + Glycine + H2O <=> Tetrahydrofolate + L-Serine (R00945, EC 2.1.2.1). Catalysed by glycine hydroxymethyltransferase: glyA (CGC52_00540).
Glycine => Ammonia. Glycine + Tetrahydrofolate + NAD+ <=> 5,10-Methylenetetrahydrofolate + Ammonia + CO2 + NADH + H+ (R01221, EC 1.4.1.27). Catalysed by glycine cleavage system P protein (glycine dehydrogenase): gcvP (CGC52_08920); dihydrolipoyl dehydrogenase: lpdA (CGC52_01575), lpdA (CGC52_02375); glycine cleavage system T protein (aminomethyltransferase): gcvT (CGC52_01890); glycine cleavage system H protein: gcvH (CGC52_10615).
L-Glutamate => L-Glutamine. ATP + L-Glutamate + Ammonia <=> ADP + Orthophosphate + L-Glutamine (R00253, EC 6.3.1.2). Catalysed by glutamine synthetase: CGC52_06505.
Acetate => Acetyl-CoA. ATP + Acetate + CoA <=> AMP + Diphosphate + Acetyl-CoA (R00235, EC 6.2.1.1). Catalysed by acetyl-CoA synthetase: acs (CGC52_08880).

This pathway is Glyoxylate and dicarboxylate metabolism - Capnocytophaga sp. H2931.
KEGG pathway capq00630
Class: Metabolism > Carbohydrate metabolism

[Modules complete in this genome]
Glycine cleavage system (M00621)
